De Novo Purine Biosynthesis in Vibrio cholerae O395
Subsystem of Vibrio cholerae O395 SEED model (ModelSEED/ProjectNotebooks), a genome-scale metabolic model of Vibrio cholerae O395. It holds 12 reactions and 12 genes.

1. ATP:D-ribose-5-phosphate pyrophosphotransferase, EC 2.7.6.1
   ATP + ribose-5-phosphate <=> AMP + PRPP  (cytosol)
   Genes: peg.2395

2. 5-Phosphoribosylamine:pyrophosphate phosphoribosyltransferase, EC 2.4.2.14
   H2O + L-Glutamine + PRPP => PPi + L-Glutamate + 5-Phosphoribosylamine  (cytosol)
   Genes: peg.1308

3. 5-Phospho-D-ribosylamine:glycine ligase (ADP-forming), EC 6.3.4.13
   ATP + Glycine + 5-Phosphoribosylamine => ADP + Phosphate + H+ + GAR  (cytosol)
   Genes: peg.3150

4. glycinamide ribonucleotide transformylase, EC 2.1.2.-
   ATP + Formate + GAR => ADP + Phosphate + H+ + N-Formyl-GAR  (cytosol)
   Genes: peg.1592

5. 5'-Phosphoribosylformylglycinamide:L-glutamine amido-ligase, EC 6.3.5.3
   H2O + ATP + L-Glutamine + N-Formyl-GAR => ADP + Phosphate + L-Glutamate + H+ + 5'-Phosphoribosylformylglycinamidine  (cytosol)
   Genes: peg.1195

6. 2-(Formamido)-N1-(5-phosphoribosyl)acetamidine cyclo-ligase, EC 6.3.3.1
   ATP + 5'-Phosphoribosylformylglycinamidine <=> ADP + Phosphate + H+ + AIR  (cytosol)
   Genes: peg.2433

7. 10-Formyltetrahydrofolate:5'-phosphoribosylglycinamide, EC 2.1.2.2
   10-Formyltetrahydrofolate + GAR <=> H+ + Tetrahydrofolate + N-Formyl-GAR  (cytosol)
   Genes: peg.2434

8. 10-Formyltetrahydrofolate:5'-phosphoribosyl-5-amino-4-, EC 2.1.2.3
   10-Formyltetrahydrofolate + AICAR <=> Tetrahydrofolate + FAICAR  (cytosol)
   Genes: peg.3151

9. IMP 1,2-hydrolase (decyclizing), EC 3.5.4.10
   H2O + IMP <=> FAICAR  (cytosol)
   Genes: peg.3151

10. 1-(5-Phospho-D-ribosyl)-5-amino-4-imidazolecarboxylate carboxy-lyase, EC 4.1.1.21
   H+ + 5'-Phosphoribosyl-4-carboxy-5-aminoimidazole => CO2 + AIR  (cytosol)
   Genes: peg.3000 and peg.3001

11. 1-(5-Phosphoribosyl)-5-amino-4-carboxyimidazole:L-aspartate ligase, EC 6.3.2.6
   ATP + L-Aspartate + 5'-Phosphoribosyl-4-carboxy-5-aminoimidazole => ADP + Phosphate + 2 H+ + SAICAR  (cytosol)
   Genes: peg.1562

12. 1-(5'-Phosphoribosyl)-5-amino-4-(N-succinocarboxamide)-imidazole, EC 4.3.2.2
   SAICAR <=> Fumarate + AICAR  (cytosol)
   Genes: peg.1414